One subsystem of AGORA2 Staphylococcus aureus M1193, a genome-scale metabolic model of Staphylococcus aureus M1193, version 2.01: 67 reactions and 30 genes.

1. 2,3-Cyclic UMP 3-nucleotidohydrolase, EC 3.1.4.16
   2,3-cyclic UMP(1-) + H2O -> 3-UMP(2-) + H+  (cytosol)
   Genes: I893_RS08870 or I893_RS13030

2. 2,3-Cyclic CMP 3-nucleotidohydrolase, EC 3.1.4.16
   2,3-Cyclic CMP + H2O -> 3-cmp + H+  (cytosol)
   Genes: I893_RS08870 or I893_RS13030

3. 2,3-Cyclic AMP 3-nucleotidohydrolase, EC 3.1.4.16
   2,3-Cyclic AMP + H2O -> 3-AMP(2-) + H+  (cytosol)
   Genes: I893_RS08870 or I893_RS13030

4. 2,3-Cyclic GMP 3-nucleotidohydrolase, EC 3.1.4.16
   2,3-Cyclic GMP + H2O -> 3-GMP + H+  (cytosol)
   Genes: I893_RS08870 or I893_RS13030

5. Adenylate Kinase, EC 2.7.4.3
   AMP + ATP <-> 2 ADP  (cytosol)
   Genes: 1303784.3.367_17.peg

6. adenylate kinase (Inorganic triphosphate), EC 2.7.4.3
   AMP + triphosphate(5-) <-> ADP + Diphosphate  (cytosol)
   Genes: I893_RS05830

7. Adentylate Kinase (GTP), EC 2.7.4.10, 2.7.4.4
   AMP + GTP <-> ADP + GDP  (cytosol)
   Genes: 1303784.3.367_17.peg

8. Adenylate Cyclase, EC 4.6.1.1
   ATP -> 3,5-cyclic AMP(1-) + Diphosphate  (cytosol)
   Genes: I893_RS12930 or I893_RS12930

9. ADPribose Diphosphatase, EC 3.6.1.13
   ADPribose + H2O -> AMP + 2 H+ + alpha-D-Ribose 5-phosphate  (cytosol)
   Genes: I893_RS15380

10. 3, 5-Bisphosphate Nucleotidase, EC 3.1.3.7, 3.1.3.97
   H2O + adenosine 3,5-bismonophosphate(4-) -> AMP + phosphate  (cytosol)

11. ATPcytidine 5-Phosphotransferase, EC 2.7.1.213, 2.7.1.48
   ATP + Cytidine -> ADP + CMP + H+  (cytosol)
   Genes: I893_RS15930

12. cytidine kinase (GTP), EC 2.7.1.213, 2.7.1.48
   Cytidine + GTP -> CMP + GDP + H+  (cytosol)
   Genes: I893_RS15930

13. Cytidylate Kinase (CMP), EC 2.7.4.14, 2.7.4.25
   ATP + CMP <-> ADP + CDP  (cytosol)
   Genes: I893_RS15270

14. adenylate kinase (CTP)
   AMP + CTP <-> ADP + CDP  (cytosol)
   Genes: 1303784.3.367_17.peg

15. Nucleoside-Diphosphate Kinase (ATP:CDP), EC 2.7.4.6
   ATP + CDP <-> ADP + CTP  (cytosol)
   Genes: I893_RS15230

16. ribonucleoside-triphosphate reductase (CTP), EC 1.17.4.2
   CTP + Reduced thioredoxin -> dCTP + H2O + Oxidized thioredoxin  (cytosol)
   Genes: I893_RS07730

17. adenylate kinase (dCTP)
   AMP + dCTP <-> ADP + dCDP  (cytosol)
   Genes: 1303784.3.367_17.peg

18. Cytidylate Kinase (dCMP), EC 2.7.4.13, 2.7.4.14, 2.7.4.25
   ATP + dCMP <-> ADP + dCDP  (cytosol)
   Genes: I893_RS15270

19. Nucleoside-Diphosphate Kinase (ATP:dCDP), EC 2.7.4.6
   ATP + dCDP <-> ADP + dCTP  (cytosol)
   Genes: I893_RS15230

20. Ribonucleoside-Diphosphate Reductase (CDP), EC 1.17.4.1
   CDP + Reduced thioredoxin -> dCDP + H2O + Oxidized thioredoxin  (cytosol)
   Genes: I893_RS11690 and I893_RS11685 and I893_RS11695

21. Deoxyuridine Kinase (ATP:Deoxyuridine), EC 2.7.1.145, 2.7.1.21
   ATP + Deoxyuridine -> ADP + dUMP + H+  (cytosol)
   Genes: I893_RS05290

22. Thymidylate Synthase, EC 2.1.1.45
   dUMP + 5,10-Methylenetetrahydrofolate -> 7,8-Dihydrofolate + dTMP  (cytosol)
   Genes: 1303784.3.2209_20.peg

23. DTMP Kinase, EC 2.7.4.12, 2.7.4.13, 2.7.4.9
   ATP + dTMP -> ADP + dTDP  (cytosol)
   Genes: I893_RS10400

24. adenylate kinase (dTTP)
   AMP + dTTP <-> ADP + dTDP  (cytosol)
   Genes: 1303784.3.367_17.peg

25. Nucleoside-Diphosphate Kinase (ATP:dTDP), EC 2.7.4.6
   ATP + dTDP <-> ADP + dTTP  (cytosol)
   Genes: I893_RS15230

26. Deoxyuridine Phosphorylase, EC 2.4.2.1, 2.4.2.2, 2.4.2.3, 2.4.2.4
   Deoxyuridine + phosphate <-> 2-Deoxy-D-ribose 1-phosphate + uracil  (cytosol)
   Genes: (I893_RS08825 or I893_RS05385) or I893_RS05375

27. Inosine hydrolase, EC 3.2.2.8
   H2O + Inosine -> Hypoxanthine + D-ribose  (cytosol)
   Genes: I893_RS09350

28. Nucleoside-Diphosphate Kinase (ATP:GDP), EC 2.7.4.6
   ATP + GDP <-> ADP + GTP  (cytosol)
   Genes: I893_RS15230

29. Nucleoside-Diphosphate Kinase (ATP:UDP), EC 2.7.4.6
   ATP + UDP <-> ADP + UTP  (cytosol)
   Genes: 1303784.3.2250_16.peg

30. CTP Synthase (NH3), EC 6.3.4.2
   ATP + Ammonium + UTP -> ADP + CTP + 2 H+ + phosphate  (cytosol)
   Genes: I893_RS05330

31. UTPcytidine 5-phosphotransferase, EC 2.7.1.48
   Cytidine + UTP -> CMP + H+ + UDP  (cytosol)
   Genes: I893_RS15930

32. ribonucleoside-triphosphate reductase (UTP), EC 1.17.4.2
   Reduced thioredoxin + UTP -> dUTP + H2O + Oxidized thioredoxin  (cytosol)
   Genes: I893_RS07730

33. adenylate kinase (dUTP)
   AMP + dUTP <-> ADP + dUDP  (cytosol)
   Genes: 1303784.3.367_17.peg

34. Nucleoside-Diphosphate Kinase (ATP:dUDP), EC 2.7.4.6
   ATP + dUDP <-> ADP + dUTP  (cytosol)
   Genes: I893_RS15230

35. Uridine triphosphate:AMP phosphotransferase, EC 2.7.4.10
   AMP + UTP <-> ADP + UDP  (cytosol)
   Genes: 1303784.3.367_17.peg

36. 5-Nucleotidase (AMP), EC 3.1.3.5
   AMP + H2O -> Adenosine + phosphate  (cytosol)
   Genes: I893_RS08330

37. Purine-Nucleoside Phosphorylase (Adenosine), EC 2.4.2.1
   Adenosine + phosphate <-> Adenine + alpha-D-Ribose 1-phosphate  (cytosol)
   Genes: I893_RS05385 or I893_RS08825

38. Purine-Nucleoside Phosphorylase (Xanthosine), EC 2.4.2.-, 2.4.2.1
   phosphate + xanthosine <-> alpha-D-Ribose 1-phosphate + Xanthine  (cytosol)
   Genes: I893_RS05385 or I893_RS08825

39. Ribonucleoside-Diphosphate Reductase (ADP), EC 1.17.4.1
   ADP + Reduced thioredoxin -> dADP + H2O + Oxidized thioredoxin  (cytosol)
   Genes: I893_RS11695 and I893_RS11685 and I893_RS11690

40. adenylate kinase (dATP)
   AMP + dATP <-> ADP + dADP  (cytosol)
   Genes: 1303784.3.367_17.peg

41. guanylate kinase (GMPdATP), EC 2.7.4.8
   dATP + GMP <-> dADP + GDP  (cytosol)
   Genes: I893_RS13950

42. Nucleoside-Diphosphate Kinase (ATP:dADP), EC 2.7.4.6
   ATP + dADP <-> ADP + dATP  (cytosol)
   Genes: I893_RS15230

43. ATP:AMP Phosphotransferase Ec:2.7.4.11
   ATP + dAMP(2-) <-> ADP + dADP  (cytosol)
   Genes: I893_RS05830

44. Ribonucleoside-Diphosphate Reductase (GDP), EC 1.17.4.1
   GDP + Reduced thioredoxin -> dGDP + H2O + Oxidized thioredoxin  (cytosol)
   Genes: I893_RS11685 and I893_RS11695 and I893_RS11690

45. adenylate kinase (dGTP)
   AMP + dGTP <-> ADP + dGDP  (cytosol)
   Genes: 1303784.3.367_17.peg

46. Deoxyguanylate Kinase (dGMP:ATP), EC 2.7.4.12, 2.7.4.13, 2.7.4.8
   ATP + dGMP <-> ADP + dGDP  (cytosol)
   Genes: I893_RS13950

47. Nucleoside-Diphosphate Kinase (ATP:dGDP), EC 2.7.4.6
   ATP + dGDP <-> ADP + dGTP  (cytosol)
   Genes: I893_RS15230

48. Ribonucleoside-Diphosphate Reductase (UDP), EC 1.17.4.1
   Reduced thioredoxin + UDP -> dUDP + H2O + Oxidized thioredoxin  (cytosol)
   Genes: I893_RS11690 and I893_RS11685 and I893_RS11695

49. ribonucleoside-triphosphate reductase (ATP), EC 1.17.4.2
   ATP + Reduced thioredoxin -> dATP + H2O + Oxidized thioredoxin  (cytosol)
   Genes: I893_RS07730

50. ribonucleoside-triphosphate reductase (GTP), EC 1.17.4.2
   GTP + Reduced thioredoxin -> dGTP + H2O + Oxidized thioredoxin  (cytosol)
   Genes: I893_RS07730

51. Thymidine Kinase (ATP:Thymidine), EC 2.7.1.145, 2.7.1.21
   ATP + Thymidine -> ADP + dTMP + H+  (cytosol)
   Genes: I893_RS05290

52. uridylate kinase (UMP), EC 2.7.4.22
   ATP + UMP -> ADP + UDP  (cytosol)

53. Adenylosuccinate Synthase, EC 6.3.4.4
   L-aspartate + GTP + IMP -> N6-(1,2-Dicarboxyethyl)-AMP + GDP + 2 H+ + phosphate  (cytosol)
   Genes: 1303784.3.863.peg

54. ITPcytidine 5-phosphotransferase, EC 2.7.4.14
   Cytidine + ITP(3-) -> CMP + H+ + IDP(3-)  (cytosol)
   Genes: I893_RS15270

55. Nucleoside-Diphosphate Kinase (ATP:IDP), EC 2.7.4.6
   ATP + IDP(3-) <-> ADP + ITP(3-)  (cytosol)
   Genes: I893_RS15230

56. Deoxyadenosine Kinase, EC 2.7.1.145, 2.7.1.74, 2.7.1.76
   ATP + 2-deoxyadenosine -> ADP + dAMP(2-) + H+  (cytosol)
   Genes: (I893_RS10835 or I893_RS10840) and (I893_RS10840 or I893_RS10835)

57. 5-Nucleotidase (dAMP), EC 3.1.3.5, 3.1.3.89
   dAMP(2-) + H2O -> 2-deoxyadenosine + phosphate  (cytosol)
   Genes: I893_RS08330

58. Guanylate Kinase (GMP:ATP), EC 2.7.4.8
   ATP + GMP <-> ADP + GDP  (cytosol)
   Genes: I893_RS13950

59. GMP Reductase, EC 1.7.1.7
   GMP + 2 H+ + NADPH -> IMP + NADP+ + Ammonium  (cytosol)
   Genes: 1303784.3.2121.peg

60. IMP Dehydrogenase, EC 1.1.1.205
   H2O + IMP + NAD+ -> H+ + NADH + Xanthosine 5-phosphate  (cytosol)
   Genes: 1303784.3.1225_21.peg

61. GMP Synthase, EC 6.3.5.2
   ATP + L-glutamine + H2O + Xanthosine 5-phosphate -> AMP + L-glutamate + GMP + 2 H+ + Diphosphate  (cytosol)
   Genes: 1303784.3.1224_17.peg

62. 5-Nucleotidase (GMP), EC 3.1.3.5
   GMP + H2O -> Guanosine + phosphate  (cytosol)
   Genes: I893_RS08330

63. Guanosine ribohydrolase, EC 3.2.2.1
   Guanosine + H2O -> Guanine + D-ribose  (cytosol)
   Genes: I893_RS09350

64. 5-Nucleotidase (XMP), EC 3.1.3.5
   H2O + Xanthosine 5-phosphate -> phosphate + xanthosine  (cytosol)
   Genes: I893_RS08330

65. Xanthosine hydrolase, EC 3.2.2.8
   H2O + xanthosine -> D-ribose + Xanthine  (cytosol)
   Genes: I893_RS09350

66. 5-Nucleotidase (dGMP), EC 3.1.3.5, 3.1.3.89
   dGMP + H2O -> Deoxyguanosine + phosphate  (cytosol)
   Genes: I893_RS08330

67. ATP:Deoxyguanosine 5-Phosphotransferase, EC 2.7.1.113
   ATP + Deoxyguanosine -> ADP + dGMP + H+  (cytosol)
   Genes: (I893_RS10840 or I893_RS10835) and (I893_RS10840 or I893_RS10835)

Genes: I893_RS08870, I893_RS13030, 1303784.3.367_17.peg, I893_RS05830, I893_RS12930, I893_RS15380, 1303784.3.863.peg, I893_RS05330, I893_RS15930, I893_RS15270, I893_RS10835, I893_RS10840, I893_RS13950, I893_RS10400, I893_RS05290, I893_RS08825, I893_RS05385, I893_RS05375, 1303784.3.2121.peg, 1303784.3.1224_17.peg, I893_RS09350, 1303784.3.1225_21.peg, I893_RS15230, 1303784.3.2250_16.peg, I893_RS08330, I893_RS11695, I893_RS11685, I893_RS11690, I893_RS07730, 1303784.3.2209_20.peg

Subsystem: Nucleotide interconversion